A KEGG organism pathway
Organism: Corynebacterium sp. Z-1 (Prokaryotes > Bacteria > Actinomycetota > Corynebacterium)
Genes are placed on KEGG's reference pathway by orthology. The organism may not use every step.
Only part of this genome's gene assignments is listed here.

Reactions:
- Enzyme N6-(dihydrolipoyl)lysine => Enzyme N6-(lipoyl)lysine. Enzyme N6-(dihydrolipoyl)lysine + NAD+ <=> Enzyme N6-(lipoyl)lysine + NADH + H+ (R07618, EC 1.8.1.4). Catalysed by dihydrolipoyl dehydrogenase: lpdA (RIU96_03575).
- Acetyl-CoA <=> Acetoacetyl-CoA. 2 Acetyl-CoA <=> CoA + Acetoacetyl-CoA (R00238, EC 2.3.1.9). Catalysed by acetyl-CoA C-acetyltransferase: RIU96_10400, RIU96_11130.
- (S)-3-Hydroxyisobutyrate <=> (S)-Methylmalonate semialdehyde. (S)-3-Hydroxyisobutyrate + NAD+ <=> (S)-Methylmalonate semialdehyde + NADH + H+ (R05066, EC 1.1.1.31). Catalysed by 3-hydroxyisobutyrate dehydrogenase: mmsB (RIU96_06160).
- Acetoacetate <=> Acetoacetyl-CoA. Succinyl-CoA + Acetoacetate <=> Succinate + Acetoacetyl-CoA (R00410, EC 2.8.3.5). Catalysed by 3-oxoacid CoA-transferase subunit A: RIU96_04615; 3-oxoacid CoA-transferase subunit B: RIU96_04620.

This pathway is Valine, leucine and isoleucine degradation - Corynebacterium sp. Z-1.
KEGG pathway core00280
Class: Metabolism > Amino acid metabolism
